Path2Models BMID000000141480: Benzoxazinoid biosynthesis
Organism: Bordetella pertussis (strain CS)
1 reaction and 1 gene.
The model assigns no subsystems; reactions are grouped by the KEGG pathway of their KEGG reaction, so a group may be only a fragment of its pathway. Arrows are two-way because the pipeline did not curate directions.

1. (1S,2R)-1-C-(indol-3-yl)glycerol 3-phosphate D-glyceraldehyde-3-phosphate-lyase (MNXR5141_i), EC 4.1.2.8, 4.2.1.20
   indole + D-glyceraldehyde 3-phosphate <-> (1S,2R)-1-C-(indol-3-yl)glycerol 3-phosphate(2-)  (intracellular)
   Genes: BPTD_3537
   KEGG R02340